# De Novo Triacylglycerol Biosynthesis TG(i-20:0/i-24:0/i-15:0) (SMP0040700, PW041604)

Organism: Homo sapiens
Category: Metabolic

## Summary
A triglyceride (TG, triacylglycerol, TAG, or triacylglyceride) is an ester derived from glycerol and three fatty acids. Triglycerides are the main constituents of body fat in humans and other animals, as well as vegetable fat. They are also present in the blood to enable the bidirectional transference of adipose fat and blood glucose from the liver, and are a major component of human skin oils. (Wikipedia) De novo biosynthesis of triglycerides is also known as the phosphatidic acid pathway, and it is mainly associated with the liver and adipose tissue. All membrane-localized enzymes are coloured dark green in the image. First, dihydroxyacetone phosphate (or glycerone phosphate) from glycolysis is used by the cytosolic enzyme glycerol-3-phosphate dehydrogenase [NAD(+)] to synthesize sn-glycerol 3-phosphate. Second, the mitochondrial outer membrane enzyme glycerol-3-phosphate acyltransferase esterifies an acyl-group to the sn-1 position of sn-glycerol 3-phosphate to form 1-acyl-sn-glycerol 3-phosphate (lysophosphatidic acid or LPA). The next three steps are localized to the endoplasmic reticulum membrane. The enzyme 1-acyl-sn-glycerol-3-phosphate acyltransferase converts LPA into phosphatidic acid (1,2-diacyl-sn-glycerol 3-phosphate) by esterifying an acyl-group to the sn-2 position of the glycerol backbone. Next, magnesium-dependent phosphatidate phosphatase catalyzes the conversion of phosphatidic acid into diacylglycerol. Last, the enzyme diacylglycerol O-acyltransferase synthesizes triacylglycerol from diacylglycerol and a fatty acyl-CoA.

## Proteins
Glycerol-3-phosphate acyltransferase 1, mitochondrial (GPAM, Q9HCL2); Glycerol-3-phosphate dehydrogenase [NAD(+)], cytoplasmic (GPD1, P21695); 1-acyl-sn-glycerol-3-phosphate acyltransferase alpha (AGPAT1, Q99943); Diacylglycerol O-acyltransferase 1 (DGAT1, O75907); Phosphatidate phosphatase LPIN1 (LPIN1, Q14693)

## Metabolites
Coenzyme A; DG(i-20:0/i-24:0/0:0); Dihydroxyacetone phosphate; Glycerol 3-phosphate; Hydrogen Ion; Isoeicosanoyl-CoA; Isopentadecanoyl-CoA; Isotetracosanoyl-CoA; LPA(i-20:0/0:0); NAD; NADH; PA(i-20:0/i-24:0); Phosphate; TG(i-20:0/i-24:0/i-15:0); Water

## Reactions
1. NADH + Dihydroxyacetone phosphate + Hydrogen Ion => NAD + Glycerol 3-phosphate; catalyst: Glycerol-3-phosphate dehydrogenase [NAD(+)], cytoplasmic (GPD1)
2. Isoeicosanoyl-CoA + Glycerol 3-phosphate => Coenzyme A + LPA(i-20:0/0:0); catalyst: Glycerol-3-phosphate acyltransferase 1, mitochondrial (GPAM)
3. Isotetracosanoyl-CoA + LPA(i-20:0/0:0) => Coenzyme A + PA(i-20:0/i-24:0); catalyst: 1-acyl-sn-glycerol-3-phosphate acyltransferase alpha (AGPAT1)
4. PA(i-20:0/i-24:0) + Water => DG(i-20:0/i-24:0/0:0) + Phosphate; catalyst: Phosphatidate phosphatase LPIN1 (LPIN1)
5. Isopentadecanoyl-CoA + DG(i-20:0/i-24:0/0:0) => Coenzyme A + TG(i-20:0/i-24:0/i-15:0); catalyst: Diacylglycerol O-acyltransferase 1 (DGAT1)

## Linked pathways
Glycolysis via Dihydroxyacetone phosphate

## References
PMID 18238778, PMID 21873652, PMID 16214399, PMID 8944226, PMID 24549054, PMID 7772607, PMID 14702039, PMID 17974005